One subsystem of EMBL GEMs Tamlana nanhaiensis FHC16, a genome-scale metabolic model of Tamlana nanhaiensis FHC16: 13 reactions and 22 genes.
The model file names no subsystems; reactions are grouped by the subsystem or pathway that their identifiers have in BiGG, VMH, KEGG or MetaCyc, so a group may be only a fragment of its pathway.

1. Alanyl aminopeptidase (cys-gly), EC 3.4.13.18
   Cys-Gly + H2O -> L-Cysteine + Glycine  (cytosol)
   Genes: WP_044625766.1 or WP_044626272.1 or WP_044626449.1

2. Cysteine Desulfhydrase, EC 4.4.1.8
   L-Cysteine + H2O -> Hydrogen sulfide + Ammonium + Pyruvate  (cytosol)
   Genes: WP_044626570.1 or WP_044626657.1

3. Cysteine synthase, EC 2.5.1.65
   O-Acetyl-L-serine + Hydrogen sulfide -> Acetate + L-Cysteine + H+  (cytosol)
   Genes: WP_044626568.1 or WP_044626579.1

4. Cysteine desulfurase
   L-Cysteine -> L-Alanine + Sulfur  (cytosol)
   Genes: WP_044626449.1

5. Cysteine transaminase, EC 2.6.1.3
   2-Oxoglutarate + L-Cysteine <-> L-Glutamate + Mercaptopyruvate  (cytosol)
   Genes: WP_044626591.1

6. Sulfate adenyltransferase, EC 2.7.7.4
   ATP + GTP + H2O + Sulfate -> Adenosine 5'-phosphosulfate + GDP + Phosphate + Diphosphate  (cytosol)
   Genes: WP_044625857.1 or (WP_044625592.1 and WP_044625593.1)

7. Adenylyl-sulfate kinase, EC 2.7.1.25
   Adenosine 5'-phosphosulfate + ATP -> ADP + H+ + 3'-Phosphoadenylyl sulfate  (cytosol)
   Genes: WP_044625591.1 or WP_044625777.1 or (WP_044625592.1 and WP_044625593.1)

8. Phosphoadenylyl-sulfate reductase (thioredoxin), EC 1.8.4.8
   3'-Phosphoadenylyl sulfate + Reduced thioredoxin -> 2 H+ + Adenosine 3',5'-bisphosphate + Sulfite + Oxidized thioredoxin  (cytosol)
   Genes: WP_044625275.1 or WP_044626573.1 or (WP_044625275.1 and WP_044626573.1) or (WP_044625911.1 and WP_044626573.1)

9. 3',5'-bisphosphate nucleotidase, EC 3.1.3.7
   H2O + Adenosine 3',5'-bisphosphate -> AMP + Phosphate  (cytosol)
   Genes: WP_044625589.1 or WP_044627379.1

10. Sulfite reductase  NADPH2, EC 1.8.1.2
   5 H+ + 3 NADPH + Sulfite -> 3 H2O + Hydrogen sulfide + 3 NADP+  (cytosol)
   Genes: WP_044627687.1

11. Serine O-acetyltransferase, EC 2.3.1.30
   Acetyl-CoA + L-Serine <-> O-Acetyl-L-serine + CoA  (cytosol)
   Genes: WP_044625602.1 or WP_044626578.1 or WP_044627004.1

12. O-acetyl-L-serine sulfhydrylase, EC 2.5.1.47
   O-Acetyl-L-serine + Thiosulfate -> Acetate + S-Sulfo-L-cysteine  (cytosol)
   Genes: WP_044626579.1

13. S-sulfo-L-cysteine sulfite lyase
   2 Reduced glutathione + S-Sulfo-L-cysteine -> L-Cysteine + Oxidized glutathione + H+ + Sulfite  (cytosol)

Subsystem: Cysteine Metabolism